One subsystem of AGORA2 Enterococcus faecalis SF21521, a genome-scale metabolic model of Enterococcus faecalis SF21521, version 2.01: 4 reactions and 5 genes.

reaction | equation | compartment | EC | gene rule | PMID
Dimethylallyltranstransferase | Dimethylallyl diphosphate + Isopentenyl diphosphate -> Geranyl diphosphate + Diphosphate | cytosol | 2.5.1.1 | unknown gene and UMU_RS07570 and unknown genes | -
Geranyltranstransferase | Geranyl diphosphate + Isopentenyl diphosphate -> Farnesyl diphosphate + Diphosphate | cytosol | 2.5.1.10 | unknown gene and UMU_RS07570 and unknown genes | -
Farnesyltranstransferase | Farnesyl diphosphate + Isopentenyl diphosphate -> 2-trans,6-trans,10-trans-geranylgeranyl diphosphate(3-) + Diphosphate | cytosol | 2.5.1.29 | (UMU_RS12110 or UMU_RS17455) or UMU_RS17450 | -
Farnesyltranstransferase (Trans, Trans, Cis-Geranylgeranyl Diphosphate-Generating) | Farnesyl diphosphate + Isopentenyl diphosphate -> Diphosphate + trans,trans,cis-Geranylgeranyl diphosphate | cytosol | 2.5.1.- | UMU_RS13965 | -

Subsystem: Cholesterol metabolism